Tryptophan metabolism in Thalassolituus oleivorans MIL-1
Subsystem of Path2Models BMID000000142820, a genome-scale metabolic model of Thalassolituus oleivorans MIL-1. It holds 6 reactions and 10 genes.
The model assigns no subsystems; reactions are grouped by the KEGG pathway of their KEGG reaction, so a group may be only a fragment of its pathway. Arrows are two-way because the pipeline did not curate directions.

- H2O + crotonoyl-CoA(4-) ⇌ (S)-3-hydroxybutanoyl-CoA(4-) in the intracellular. (S)-3-Hydroxybutanoyl-CoA hydro-lyase (EC 4.2.1.-, 4.2.1.116, 4.2.1.17, 4.2.1.55), encoded by TOL_RS19390 [TOL_0717] or fadB [TOL_1157]. KEGG R03026.
- H(+) + NADH(2-) + acetoacetyl-CoA(4-) ⇌ (S)-3-hydroxybutanoyl-CoA(4-) + NAD(+) in the intracellular. (S)-3-Hydroxybutanoyl-CoA:NAD+ oxidoreductase (EC 1.1.1.157, 1.1.1.211, 1.1.1.35), encoded by TOL_RS19390 [TOL_0717] or fadB [TOL_1157]. KEGG R01975.
- CoA + 2-oxoadipate(2-) + NAD(+) ⇌ NADH(2-) + CO(2) + glutaryl-CoA(5-) in the intracellular. 2-oxoadipate dehydrogenase complex (EC 1.2.1.52, 1.2.4.2, 1.8.1.4, 2.3.1.61), encoded by TOL_RS07205 [TOL_1494]. KEGG R01933.
- CoA + acetoacetyl-CoA(4-) ⇌ 2 acetyl-CoA(4-) in the intracellular. Acetyl-CoA:acetyl-CoA C-acetyltransferase (EC 2.3.1.16, 2.3.1.9), encoded by TOL_RS03070 [TOL_0633] or TOL_RS03475 [TOL_0716] or TOL_RS05995 [TOL_1241] or TOL_RS17120 [TOL_3544]. KEGG R00238.
- H2O + indole-3-acetamide ⇌ NH4(+) + indole-3-acetate in the intracellular. Indole-3-acetamide amidohydrolase (EC 3.5.1.4), encoded by TOL_RS06670 [TOL_1384] or TOL_RS12920 [TOL_2677]. KEGG R03096.
- 2 H(+) + 2 hydrogen peroxide + 2 superoxide + Cinnavalininate ⇌ 2 3-hydroxyanthranilate + 4 dioxygen in the intracellular. R02670 (EC 1.11.1.21, 1.11.1.6), encoded by katG [TOL_3507]. KEGG R02670.

Genes: TOL_RS19390, fadB, TOL_RS03070, TOL_RS03475, TOL_RS05995, TOL_RS17120, TOL_RS07205, TOL_RS06670, TOL_RS12920, katG